Aminosugar metabolism in Bifidobacterium animalis lactis Bl 04 ATCC SD5219
Subsystem of AGORA2 Bifidobacterium animalis lactis Bl 04 ATCC SD5219, a genome-scale metabolic model of Bifidobacterium animalis lactis Bl 04 ATCC SD5219, version 2.01. It holds 11 reactions and 7 genes.

1. Hexosaminidase (AHEXASE3), EC 3.2.1.52
   N,N-diacetylchitobiose + H2O <=> 2 N-acetyl-D-glucosamine  (cytosol)
   Genes: 580050.13.peg.1031
   MetaNetX MNXR5635

2. N-Acetylglucosamine 2-Epimerase (ACGAM2E), EC 5.1.3.8
   N-acetyl-D-glucosamine <=> N-acetyl-D-mannosamine  (cytosol)
   Genes: 580050.13.peg.158
   KEGG R01207; MetaNetX MNXR95247

3. Glutamine-Fructose-6-Phosphate Transaminase (GF6PTA), EC 2.6.1.16
   D-Fructose 6-phosphate + L-glutamine => D-Glucosamine 6-phosphate + L-glutamate  (cytosol)
   Genes: 580050.3.562.peg
   MetaNetX MNXR100107

4. hexokinase (D-galactosamine:ATP) (HEX11)
   ATP + D-Galactosamine => ADP + D-galactosamine-6-phosphate  (cytosol)

5. Galactosamine-6-phosphate deaminase (GALAM6PDA)
   D-galactosamine-6-phosphate + H2O => Ammonium + D-Tagatose 6-phosphate  (cytosol)

6. UDP-N-Acetylglucosamine Diphosphorylase (UAGDP), EC 2.7.7.23
   N-Acetyl-D-glucosamine 1-phosphate + H+ + UTP => Diphosphate + UDP-N-acetyl-alpha-D-glucosamine(2-)  (cytosol)
   Genes: 580050.3.753_5_4.peg
   MetaNetX MNXR105033

7. UDP-N-acetylglucosamine 2-epimerase (UAG2E), EC 5.1.3.14
   UDP-N-acetyl-alpha-D-glucosamine(2-) <=> UDP-N-acetyl-D-mannosamine  (cytosol)
   MetaNetX MNXR55976

8. beta-1,4-N-acetylmannosaminyltransferase (UACMAMAT), EC 2.4.1.187
   UDP-N-acetyl-D-mannosamine + Undecaprenyl diphospho N-acetyl-glucosamine <=> N-Acetyl-beta-D-mannosaminyl-1,4-N-acetyl-D- glucosaminyldiphosphoundecaprenol + H+ + UDP  (cytosol)
   MetaNetX MNXR71097

9. UDP-N-Acetylglucosamine 4-Epimerase (UAG4E), EC 5.1.3.7
   UDP-N-acetyl-alpha-D-glucosamine(2-) <=> UDP-N-acetyl-D-galactosamine(2-)  (cytosol)
   Genes: 580050.13.peg.471
   MetaNetX MNXR55978

10. UDP-N-acetylglucosamine 1-carboxyvinyltransferase (EC 2.5.1.7) (UAGCVT_r)
   Phosphoenolpyruvate + UDP-N-acetyl-alpha-D-glucosamine(2-) <=> phosphate + UDP-N-acetyl-3-O-(1-carboxyvinyl)-D-glucosamine  (cytosol)
   Genes: 580050.13.peg.252
   MetaNetX MNXR55980

11. UDPgalactopyranose mutase (UDPGALM), EC 5.4.99.9
   UDP-D-galactose(2-) => UDP-D-galacto-1,4-furanose  (cytosol)
   Genes: 580050.13.peg.1504
   MetaNetX MNXR55999

Genes: 580050.13.peg.158, 580050.13.peg.1031, 580050.3.562.peg, 580050.13.peg.471, 580050.13.peg.252, 580050.3.753_5_4.peg, 580050.13.peg.1504